AGORA 1.03 Clostridium sartagoforme AAU1: Lipopolysaccharide biosynthesis
Organism: Clostridium sartagoforme AAU1
3 reactions and 3 genes.

- CTP + 3-Deoxy-D-manno-2-octulosonate => CMP-3-deoxy-D-manno-octulosonate + Diphosphate in the cytosol. 3-deoxy-manno-octulosonate cytidylyltransferase (EC 2.7.7.38), encoded by g.31085.CDS.303.
- dTDP-4-dehydro-6-deoxy-L-mannose(2-) + H+ + NADPH <=> dTDP-L-rhamnose + NADP+ in the cytosol. dTDP-4-dehydrorhamnose reductase, reversible, encoded by g.31085.CDS.2729 or g.31085.CDS.2729.
- (R)-3-Hydroxytetradecanoyl-[acyl-carrier protein] + UDP-3-O-(3-hydroxytetradecanoyl)-D-glucosamine => acyl carrier protein + H+ + UDP-2,3-bis(3-hydroxytetradecanoyl)glucosamine in the cytosol. UDP-3-O-(3-hydroxymyristoyl)glucosamine acyltransferase (EC 2.3.1.191), encoded by g.31085.CDS.2742.

Genes: g.31085.CDS.303, g.31085.CDS.2729, g.31085.CDS.2742